SRR9222331.asm1 (Gibbons-Lab/2021_microbiome_course_data): Citric Acid Cycle
Organism: an organism or community that the file does not name
10 reactions and 10 genes.
The model file names no subsystems; reactions are grouped by the subsystem or pathway that their identifiers have in BiGG, VMH, KEGG or MetaCyc, so a group may be only a fragment of its pathway.

1. Fumarase, EC 4.2.1.2
   Fumarate + H2O <-> L-Malate  (cytosol)
   Genes: k79_45_17 or (k79_45_17 and k79_45_18)
   Rhea 12460, 12461; KEGG R01082; MetaNetX MNXR99705

2. Malate dehydrogenase, EC 1.1.1.299, 1.1.1.37
   L-Malate + NAD+ <-> H+ + NADH + Oxaloacetate  (cytosol)
   Genes: k79_111_55 or k79_70_122 or k79_70_83
   Rhea 21432, 21433; KEGG R00342; MetaNetX MNXR101439

3. Citrate synthase, EC 2.3.3.1, 2.3.3.16, 2.3.3.3
   Acetyl-CoA + H2O + Oxaloacetate -> Citrate + CoA + H+  (cytosol)
   Genes: k79_109_26
   Rhea 16845, 16846; KEGG R00351; MetaNetX MNXR96920

4. Aconitate hydratase, EC 4.2.1.3
   Citrate <-> Isocitrate  (cytosol)
   Genes: k79_109_27
   Rhea 10336, 10337; KEGG R01324; MetaNetX MNXR95384

5. Aconitase (half-reaction B, Isocitrate hydro-lyase), EC 4.2.1.3
   Cis-Aconitate + H2O <-> Isocitrate  (cytosol)
   Genes: k79_109_27
   Rhea 22144, 22145; KEGG R01900; MetaNetX MNXR95387

6. Isocitrate dehydrogenase (NADP), EC 1.1.1.42
   Isocitrate + NADP+ <-> 2-Oxoglutarate + CO2 + NADPH  (cytosol)
   Genes: k79_109_28
   Rhea 19629, 19630; KEGG R00267; MetaNetX MNXR100781

7. 2-Oxogluterate dehydrogenase, EC 1.2.1.52, 1.2.4.2, 1.8.1.4, 2.3.1.61
   2-Oxoglutarate + CoA + NAD+ -> CO2 + NADH + Succinyl-CoA  (cytosol)
   Genes: k79_27_30
   Rhea 27786, 27787; KEGG R08549; MetaNetX MNXR95655

8. Succinyl-CoA synthetase (ADP-forming), EC 6.2.1.5
   ATP + CoA + Succinate <-> ADP + Phosphate + Succinyl-CoA  (cytosol)
   Rhea 17661, 17662; KEGG R00405; MetaNetX MNXR104635

9. Aconitase (half-reaction A, Citrate hydro-lyase), EC 4.2.1.3
   Citrate <-> Cis-Aconitate + H2O  (cytosol)
   Genes: k79_109_27
   Rhea 10228, 10229; KEGG R01325; MetaNetX MNXR95386

10. Succinate dehydrogenase, EC 1.3.5.1
   FADH2 + Fumarate -> FAD + Succinate  (cytosol)
   Genes: k79_121_13
   Rhea 30343, 30344; KEGG R00408; MetaNetX MNXR99636